One subsystem of SRR22360831_bin.3 (ParkinsonLab/Chicken_microbiome), a genome-scale metabolic model of an organism or community that the file does not name: 5 reactions and 3 genes.
The model file names no subsystems; reactions are grouped by the subsystem or pathway that their identifiers have in BiGG, VMH, KEGG or MetaCyc, so a group may be only a fragment of its pathway.

1. Benzaldehyde:NAD+ oxidoreductase, EC 1.2.1.28
   H2O + NAD + Benzaldehyde ⇌ 2 H+ + NADH + Benzoate  (cytosol)
   Genes: k141_103231_2213_747
   KEGG R01419, R01486; MetaNetX MNXR96365

2. Gentisate aldehyde:NAD+ oxidoreductase, EC 1.2.1.29
   H2O + NAD + Gentisate aldehyde ⇌ 2 H+ + NADH + Gentisate  (cytosol)
   Genes: k141_103231_2168_744
   KEGG R02655; MetaNetX MNXR105348

3. 4-Hydroxyphenylacetaldehyde:NAD+ oxidoreductase, EC 1.2.1.5
   H2O + NAD + 4-Hydroxyphenylacetaldehyde ⇌ 2 H+ + NADH + 4-Hydroxyphenylacetate  (cytosol)
   Genes: k141_103231_2168_744
   MetaNetX MNXR95004

4. 3,4-Dihydroxyphenylacetaldehyde:NAD+ oxidoreductase, EC 1.2.1.3, 1.1.1.70
   H2O + NAD + Protocatechuatealdehyde ⇌ 2 H+ + NADH + Homoprotocatechuate  (cytosol)
   Genes: k141_103231_2168_744 or k141_8208_1783_623
   KEGG R03300; MetaNetX MNXR94831

5. p-cumic aldehyde:NAD+ oxidoreductase, EC 1.2.1.29
   H2O + NAD + Cuminaldehyde ⇌ 2 H+ + NADH + p-Cumate  (cytosol)
   Genes: k141_103231_2168_744
   KEGG R05235; MetaNetX MNXR109411

Genes: k141_103231_2213_747, k141_103231_2168_744, k141_8208_1783_623

Subsystem: 4-nitrotoluene degradation I